ecoli1 (iGEM-IISERP/Dry-Lab-2021): Murein Recycling
Organism: Escherichia coli str. K-12 substr. MG1655
38 reactions and 40 genes.

1. D-alanine-D-alanine dipeptidase, EC 3.4.13.22
   D-Alanyl-D-alanine + H2O → 2 D-Alanine  (cytosol)
   Genes: ddpX [b1488]

2. Murein D,D-endopeptidase (murein5px4p) (periplasm)
   H2O + Two disacharide linked murein units, pentapeptide crosslinked tetrapeptide (A2pm->D-ala) (middle of chain) → Two linked disacharide pentapeptide and tetrapeptide murein units (uncrosslinked, middle of chain)  (periplasm)
   Genes: dacB [b3182] or mepA [b2328] or pbpG [b2134] or mepS [b2175] or ampH [b0376] or mepH [b1655] or mepM [b1856]

3. Murein D,D-endopeptidase (murein4px4px4p) (periplasm)
   H2O + Three disacharide linked murein units (tetrapeptide crosslinked tetrapeptide (A2pm->D-ala) & tetrapeptide corsslinked tetrapeptide (A2pm->D-ala)) (middle of chain) → Three disacharide linked murein units (tetrapeptide crosslinked tetrapeptide (A2pm->D-ala), one uncrosslinked tetrapaptide) (middle of chain)  (periplasm)
   Genes: dacB [b3182] or mepA [b2328] or pbpG [b2134] or ampH [b0376] or mepS [b2175] or mepH [b1655] or mepM [b1856]

4. Murein lytic transglycosylase (murein4px4p4p) (periplasm)
   Three disacharide linked murein units (tetrapeptide crosslinked tetrapeptide (A2pm->D-ala), one uncrosslinked tetrapaptide) (middle of chain) → N-Acetyl-D-glucosamine(anhydrous)N-Acetylmuramyl-tetrapeptide + Two disacharide linked murein units, tetrapeptide corsslinked tetrapeptide (A2pm->D-ala) (middle of chain)  (periplasm)
   Genes: slt [b4392] or mltA [b2813] or mltB [b2701] or emtA [b1193] or mltC [b2963] or mltF [b2558] or mltD [b0211] or mltG [b1097]

5. GlcNAc-anhMurNAc tetrapeptide transport in via proton symport (periplasm)
   H+ [periplasm] + N-Acetyl-D-glucosamine(anhydrous)N-Acetylmuramyl-tetrapeptide [periplasm] → H+ [cytosol] + N-Acetyl-D-glucosamine(anhydrous)N-Acetylmuramyl-tetrapeptide [cytosol]
   Genes: ampG [b0433]

6. N-Acetyl-D-glucosamine(anhydrous)N-Acetylmuramyl-tetrapeptide amidase
   N-Acetyl-D-glucosamine(anhydrous)N-Acetylmuramyl-tetrapeptide + H2O → L-alanine-D-glutamate-meso-2,6-diaminoheptanedioate-D-alanine + N-Acetyl-D-glucosamine(anhydrous)N-Acetylmuramic acid  (cytosol)
   Genes: ampD [b0110]

7. Tetrapeptide L,D-carboxypeptidase
   L-alanine-D-glutamate-meso-2,6-diaminoheptanedioate-D-alanine + H2O → D-Alanine + L-alanine-D-glutamate-meso-2,6-diaminoheptanedioate  (cytosol)
   Genes: ldcA [b1192]

8. L-alanyl-gamma-D-glutamyl-meso-diaminopimelate hydrolase
   H2O + L-alanine-D-glutamate-meso-2,6-diaminoheptanedioate → Meso-2,6-Diaminoheptanedioate + L-alanine-D-glutamate  (cytosol)
   Genes: mpaA [b1326]

9. L-alanyl-gamma-glutamate epimerase, EC 5.1.1.20
   L-alanine-D-glutamate ⇌ L-alanine-L-glutamate  (cytosol)
   Genes: ycjG [b1325]

10. L-alanyl-gamma-L-glutamate peptidase, EC 3.4.13.18
   H2O + L-alanine-L-glutamate → L-Glutamate + L-Alanine  (cytosol)
   Genes: pepD [b0237]

11. UDP-N-acetylmuramate:L-alanyl-gamma-D-glutamyl-meso-diaminopimelate ligase
   UDP-N-acetylmuramate + ATP + L-alanine-D-glutamate-meso-2,6-diaminoheptanedioate → H+ + ADP + Phosphate + UDP-N-acetylmuramoyl-L-alanyl-D-gamma-glutamyl-meso-2,6-diaminopimelate  (cytosol)
   Genes: mpl [b4233]

12. UDP-N-acetylmuramate:L-alanyl-gamma-D-glutamyl-meso-diaminopimelate-D-alanine ligase
   UDP-N-acetylmuramate + ATP + L-alanine-D-glutamate-meso-2,6-diaminoheptanedioate-D-alanine → H+ + ADP + Phosphate + UDP-N-acetylmuramoyl-L-alanyl-D-gamma-glutamyl-meso-2,6-diaminopimelate-D-alanine  (cytosol)
   Genes: mpl [b4233]

13. UDP-N-acetylmuramoyl-L-alanyl-D-gamma-glutamyl-meso-2,6-diaminopimelate-D-alanine L,D-carboxypeptidase
   UDP-N-acetylmuramoyl-L-alanyl-D-gamma-glutamyl-meso-2,6-diaminopimelate-D-alanine + H2O → UDP-N-acetylmuramoyl-L-alanyl-D-gamma-glutamyl-meso-2,6-diaminopimelate + D-Alanine  (cytosol)
   Genes: ldcA [b1192]

14. N-Acetyl-D-glucosamine(anhydrous)N-Acetylmuramyl beta -1,4-N-acetylglucosaminidase
   N-Acetyl-D-glucosamine(anhydrous)N-Acetylmuramic acid + H2O → N-Acetyl-D-glucosamine + 1,6-anhydrous-N-Acetylmuramate  (cytosol)
   Genes: nagZ [b1107]

15. N-acetylglucosamine kinase, EC 2.7.1.59
   ATP + N-Acetyl-D-glucosamine → H+ + N-Acetyl-D-glucosamine 6-phosphate + ADP  (cytosol)
   Genes: nagK [b1119]

16. 1,6-anhydrous-N-Acetylmuramate kinase
   ATP + H2O + 1,6-anhydrous-N-Acetylmuramate → H+ + N-acetylmuramate 6-phosphate + ADP  (cytosol)
   Genes: anmK [b1640]

17. N-Acetyl-D-glucosamine(anhydrous)N-Acetylmuramyl-tetrapeptide L,D-carboxypeptidase
   N-Acetyl-D-glucosamine(anhydrous)N-Acetylmuramyl-tetrapeptide + H2O → N-Acetyl-D-glucosamine(anhydrous)N-Acetylmuramyl-tripeptide + D-Alanine  (cytosol)
   Genes: ldcA [b1192]

18. N-Acetyl-D-glucosamine(anhydrous)N-Acetylmuramyl-tripeptide amidase
   N-Acetyl-D-glucosamine(anhydrous)N-Acetylmuramyl-tripeptide + H2O → N-Acetyl-D-glucosamine(anhydrous)N-Acetylmuramic acid + L-alanine-D-glutamate-meso-2,6-diaminoheptanedioate  (cytosol)
   Genes: ampD [b0110]

19. N-Acetyl-D-glucosamine(anhydrous)N-Acetylmuramyl-tripeptide beta -1,4-N-acetylglucosaminidase
   N-Acetyl-D-glucosamine(anhydrous)N-Acetylmuramyl-tripeptide + H2O → 1,6-anhydrous-N-Acetylmuramyl-tripeptide + N-Acetyl-D-glucosamine  (cytosol)
   Genes: nagZ [b1107]

20. Anhydrous-N-Acetylmuramyl-tripeptide amidase
   1,6-anhydrous-N-Acetylmuramyl-tripeptide + H2O → 1,6-anhydrous-N-Acetylmuramate + L-alanine-D-glutamate-meso-2,6-diaminoheptanedioate  (cytosol)
   Genes: ampD [b0110]

21. N-Acetyl-D-glucosamine(anhydrous)N-Acetylmuramyl-tetrapeptide beta -1,4-N-acetylglucosaminidase
   N-Acetyl-D-glucosamine(anhydrous)N-Acetylmuramyl-tetrapeptide + H2O → N-Acetyl-D-glucosamine + 1,6-anhydrous-N-Acetylmuramyl-tetrapeptide  (cytosol)
   Genes: nagZ [b1107]

22. Anhydrous-N-Acetylmuramyl-tetrapeptide L,D-carboxypeptidase
   1,6-anhydrous-N-Acetylmuramyl-tetrapeptide + H2O → 1,6-anhydrous-N-Acetylmuramyl-tripeptide + D-Alanine  (cytosol)
   Genes: ldcA [b1192]

23. Anhydrous-N-Acetylmuramyl-tetrapeptide amidase
   1,6-anhydrous-N-Acetylmuramyl-tetrapeptide + H2O → L-alanine-D-glutamate-meso-2,6-diaminoheptanedioate-D-alanine + 1,6-anhydrous-N-Acetylmuramate  (cytosol)
   Genes: ampD [b0110]

24. N-Acetyl-D-glucosamine(anhydrous)N-Acetylmuramyl-tetrapeptide amidase (periplasm)
   H2O + N-Acetyl-D-glucosamine(anhydrous)N-Acetylmuramyl-tetrapeptide → L-alanine-D-glutamate-meso-2,6-diaminoheptanedioate-D-alanine + N-Acetyl-D-glucosamine(anhydrous)N-Acetylmuramic acid  (periplasm)
   Genes: amiC [b2817] or amiB [b4169] or amiA [b2435] or amiD [b0867]

25. Tetrapeptide (LalaDgluMdapDala) transport via ABC system (periplasm)
   ATP [cytosol] + L-alanine-D-glutamate-meso-2,6-diaminoheptanedioate-D-alanine [periplasm] + H2O [cytosol] → H+ [cytosol] + ADP [cytosol] + Phosphate [cytosol] + L-alanine-D-glutamate-meso-2,6-diaminoheptanedioate-D-alanine [cytosol]
   Genes: (oppA [b1243] and oppF [b1247] and oppB [b1244] and oppC [b1245] and oppD [b1246]) or (yejA [b2177] and yejF [b2180] and yejB [b2178] and yejE [b2179])

26. Tetrapeptide L,D-carboxypeptidase (periplasm)
   H2O + L-alanine-D-glutamate-meso-2,6-diaminoheptanedioate-D-alanine → L-alanine-D-glutamate-meso-2,6-diaminoheptanedioate + D-Alanine  (periplasm)
   Genes: mepS [b2175]

27. Tripeptide (LalaDgluMdap) transport via ABC system (periplasm)
   L-alanine-D-glutamate-meso-2,6-diaminoheptanedioate [periplasm] + ATP [cytosol] + H2O [cytosol] → H+ [cytosol] + ADP [cytosol] + Phosphate [cytosol] + L-alanine-D-glutamate-meso-2,6-diaminoheptanedioate [cytosol]
   Genes: (oppC [b1245] and oppF [b1247] and oppB [b1244] and mppA [b1329] and oppD [b1246]) or (yejA [b2177] and yejF [b2180] and yejB [b2178] and yejE [b2179]) or (oppC [b1245] and oppF [b1247] and oppD [b1246] and oppB [b1244] and oppA [b1243])

28. GlcNAc-anhMurNAc transport in via proton symport (periplasm)
   H+ [periplasm] + N-Acetyl-D-glucosamine(anhydrous)N-Acetylmuramic acid [periplasm] → H+ [cytosol] + N-Acetyl-D-glucosamine(anhydrous)N-Acetylmuramic acid [cytosol]
   Genes: ampG [b0433]

29. N-Acetyl-D-glucosamine(anhydrous)N-Acetylmuramyl-tetrapeptide L,D-carboxypeptidase (periplasmic)
   H2O + N-Acetyl-D-glucosamine(anhydrous)N-Acetylmuramyl-tetrapeptide → N-Acetyl-D-glucosamine(anhydrous)N-Acetylmuramyl-tripeptide + D-Alanine  (periplasm)
   Genes: mepS [b2175]

30. GlcNAc-anhMurNAc tripeptide transport in via proton symport (periplasm)
   H+ [periplasm] + N-Acetyl-D-glucosamine(anhydrous)N-Acetylmuramyl-tripeptide [periplasm] → H+ [cytosol] + N-Acetyl-D-glucosamine(anhydrous)N-Acetylmuramyl-tripeptide [cytosol]
   Genes: ampG [b0433]

31. N-Acetyl-D-glucosamine(anhydrous)N-Acetylmuramyl-tripeptide amidase (periplasm)
   H2O + N-Acetyl-D-glucosamine(anhydrous)N-Acetylmuramyl-tripeptide → L-alanine-D-glutamate-meso-2,6-diaminoheptanedioate + N-Acetyl-D-glucosamine(anhydrous)N-Acetylmuramic acid  (periplasm)
   Genes: amiB [b4169] or amiA [b2435] or amiC [b2817] or amiD [b0867]

32. Murein D,D-endopeptidase (murein4px4p) (periplasm)
   H2O + Two disacharide linked murein units, tetrapeptide corsslinked tetrapeptide (A2pm->D-ala) (middle of chain) → Two linked disacharide tetrapeptide murein units (uncrosslinked, middle of chain)  (periplasm)
   Genes: dacB [b3182] or mepA [b2328] or pbpG [b2134] or mepH [b1655] or mepM [b1856] or mepS [b2175] or ampH [b0376]

33. Murein lytic transglycosylase (murein4p4p) (periplasm)
   Two linked disacharide tetrapeptide murein units (uncrosslinked, middle of chain) → 2 N-Acetyl-D-glucosamine(anhydrous)N-Acetylmuramyl-tetrapeptide  (periplasm)
   Genes: mltC [b2963] or slt [b4392] or mltA [b2813] or mltB [b2701] or emtA [b1193] or mltF [b2558] or mltD [b0211] or mltG [b1097]

34. Murein D,D-endopeptidase (murein3px4p) (periplasm)
   Two disacharide linked murein units, tripeptide crosslinked tetrapeptide (A2pm->D-ala) (middle of chain) + H2O → Two linked disacharide tetrapeptide and tripeptide murein units (uncrosslinked, middle of chain)  (periplasm)
   Genes: dacB [b3182] or mepA [b2328] or pbpG [b2134] or mepH [b1655] or mepM [b1856] or mepS [b2175] or ampH [b0376]

35. Murein lytic transglycosylase (murein4p3p) (periplasm)
   Two linked disacharide tetrapeptide and tripeptide murein units (uncrosslinked, middle of chain) → N-Acetyl-D-glucosamine(anhydrous)N-Acetylmuramyl-tetrapeptide + N-Acetyl-D-glucosamine(anhydrous)N-Acetylmuramyl-tripeptide  (periplasm)
   Genes: mltC [b2963] or slt [b4392] or mltA [b2813] or mltB [b2701] or emtA [b1193] or mltF [b2558] or mltD [b0211] or mltG [b1097]

36. Murein L,D-endopeptidase (murein3px3p) (periplasm)
   H2O + Two disacharide linked murein units, tripeptide crosslinked tripeptide (A2pm->A2pm) (middle of chain) → Two linked disacharide tripeptide murein units (uncrosslinked, middle of chain)  (periplasm)
   Genes: mepA [b2328]

37. Murein lytic transglycosylase (murein3p3p) (periplasm)
   Two linked disacharide tripeptide murein units (uncrosslinked, middle of chain) → 2 N-Acetyl-D-glucosamine(anhydrous)N-Acetylmuramyl-tripeptide  (periplasm)
   Genes: slt [b4392] or mltA [b2813] or mltB [b2701] or emtA [b1193] or mltC [b2963] or mltF [b2558] or mltD [b0211] or mltG [b1097]

38. Murein L,D-endopeptidase (murein5px3p) (periplasm)
   H2O + Two disacharide linked murein units, pentapeptide corsslinked tripeptide (A2pm->A2pm) (middle of chain) → Two linked disacharide pentapeptide and tripeptide murein units (uncrosslinked, middle of chain)  (periplasm)
   Genes: mepA [b2328]